Inositol phosphate metabolism in Enterococcus faecalis JH1
Subsystem of AGORA2 Enterococcus faecalis JH1, a genome-scale metabolic model of Enterococcus faecalis JH1, version 2.01. It holds 11 reactions and 15 genes.

reaction | equation | compartment | EC | gene rule | PMID
HMR_6568: ATP:1D-Myo-Inositol-1, 3, 4, 6-Tetrakisphosphate 5-Phosphotransferase | ATP + myo-inositol 1,3,4,6-tetrakisphosphate(8-) → ADP + proton + myo-inositol 1,3,4,5,6-pentakisphosphate(10-) | cytosol | 2.7.1.140 | WP_002363040.1 or EFIG_RS20160 or EFIG_RS15515 or EFIG_RS07225 or WP_002371931.1 | -
MI1PP: Myo-Inositol 1-Phosphatase | Water + 1D-myo-inositol 1-phosphate(2-) → myo-inositol + hydrogenphosphate | cytosol | 3.1.3.25 | EFIG_RS17745 | -
INS2D: inositol 2 dehydrogenase | myo-inositol + Nicotinamide adenine dinucleotide → 2-Inosose + proton + Nicotinamide adenine dinucleotide - reduced | cytosol | 1.1.1.18 | EFIG_RS17070 or (WP_002356824.1 or WP_002372119.1) | -
2INSD: 2-Inosose dehydratase | 2-Inosose → D-2,3-Diketo 4-deoxy-epi-inositol + Water | cytosol | 4.2.1.44 | EFIG_RS17065 | -
DKDID: D-2,3-Diketo 4-deoxy-epi-inositol dehydratase | D-2,3-Diketo 4-deoxy-epi-inositol + Water → 2-deoxy-5-keto-D-gluconic acid + proton | cytosol | 3.7.1 | EFIG_RS17090 | -
5DGCLURI: 5-deoxy-glucuronate isomerase (EC 5.3.1.-) | 5-Deoxy glucuronic acid ⇌ 2-deoxy-5-keto-D-gluconic acid | cytosol | 5.3.1.30 | WP_002372122.1 or EFIG_RS17085 | -
D5KGK: 2-Deoxy-5-Keto-D-gluconate kinase | ATP + 2-deoxy-5-keto-D-gluconic acid → ADP + 6-phosphonato-5-dehydro-2-deoxy-D-gluconate(3-) + proton | cytosol | 2.7.1.92 | EFIG_RS17095 and (EFIG_RS17085 or WP_002372122.1) | -
DKDID2: D-2,3-Dikety 4-deoxy-epi-inisitol dehydratase | D-2,3-Diketo 4-deoxy-epi-inositol + Water → 5-Deoxy glucuronic acid + proton | cytosol | 3.7.1.22 | EFIG_RS17090 | -
MI3PP: Myo-Inositol 3-Phosphatase | Water + 1D-myo-inositol 3-phosphate(2-) → myo-inositol + hydrogenphosphate | cytosol | 3.1.3.25 | EFIG_RS17745 | -
MI4PP: Myo-Inositol 4-Phosphatase | Water + 1D-myo-inositol 4-phosphate(2-) → myo-inositol + hydrogenphosphate | cytosol | 3.1.3.25 | EFIG_RS17745 | -
PMIPPT: ATP:1-phosphatidyl-1D-myo-inositol-4-phosphate 5-phosphotransferase | ATP + 1-phosphatidyl-1D-myo-inositol 4-phosphate(3-) ⇌ ADP + proton + phosphatidylinositol 4,5-bisphosphate | cytosol | - | WP_002360319.1 | -